Sulfur metabolism in Caldisphaera lagunensis (strain DSM 15908 / JCM 11604 / IC-154)
Subsystem of Path2Models BMID000000142133, a genome-scale metabolic model of Caldisphaera lagunensis (strain DSM 15908 / JCM 11604 / IC-154). It holds 5 reactions and 2 genes.
The model assigns no subsystems; reactions are grouped by the KEGG pathway of their KEGG reaction, so a group may be only a fragment of its pathway. Arrows are two-way because the pipeline did not curate directions.

1. ATP:adenylylsulfate 3'-phosphotransferase (MNXR513_i), EC 2.7.1.25
   H(+) + 3'-phosphoadenosine-5'-phosphosulfate + ADP <-> adenosine 5'-phosphosulfate + ATP  (intracellular)
   Genes: cysC [Calag_1059]
   KEGG R00509

2. ATP:sulfate adenylyltransferase (MNXR4764_i), EC 2.7.7.4
   H(+) + ATP + sulfate <-> diphosphate(3-) + adenosine 5'-phosphosulfate  (intracellular)
   Genes: sat [Calag_1057]
   KEGG R00529

3. 3'-Phospho-5'-adenylyl sulfate 3'-phosphohydrolase (MNXR966_i), EC 3.1.3.7
   H2O + 3'-phosphoadenosine-5'-phosphosulfate <-> adenosine 5'-phosphosulfate + phosphate  (intracellular)
   Genes: cysC [Calag_1059]
   KEGG R00508

4. ADP:sulfate adenylyltransferase (MNXR4859_i), EC 2.7.7.5
   H(+) + sulfate + ADP <-> adenosine 5'-phosphosulfate + phosphate  (intracellular)
   Genes: sat [Calag_1057]
   KEGG R00530

5. Adenylylsulfate sulfohydrolase (MNXR5457_i), EC 3.6.2.1
   H2O + adenosine 5'-phosphosulfate <-> 2 H(+) + AMP + sulfate  (intracellular)
   Genes: sat [Calag_1057]
   KEGG R00531